# Metabolic pathways - Lysobacter arenosi (part 5 of 7)
KEGG pathway lare01100
Organism: Lysobacter arenosi (Prokaryotes > Bacteria > other Gammaproteobacteria > Lysobacter)
The steps and any description are KEGG's general ones. This genome's genes are matched to them by orthology.
Only part of this genome's gene assignments is listed here.

Dimethylsulfoniopropionate (DMSP) degradation, demethylation pathway, DMSP => methanethiol (module M00990, partly present):
2) 3-(Methylthio)propanoate <=> 3-(Methylthio)propanoyl-CoA. ATP + 3-(Methylthio)propanoate + CoA <=> AMP + Diphosphate + 3-(Methylthio)propanoyl-CoA (R10820, EC 6.2.1.44). Catalysed by 3-(methylthio)propionyl---CoA ligase: HIV01_005770.
3) 3-(Methylthio)propanoyl-CoA <=> 3-(Methylthio)acryloyl-CoA. 3-(Methylthio)propanoyl-CoA + Acceptor <=> 3-(Methylthio)acryloyl-CoA + Reduced acceptor (R11130, EC 1.3.99.41). Catalysed by 3-(methylsulfanyl)propanoyl-CoA dehydrogenase: HIV01_000980.
4) 3-(Methylthio)acryloyl-CoA <=> Methanethiol + Acetaldehyde. Reaction R10936.

Further reactions:
* 3-Hydroxypropionyl-CoA <=> Propenoyl-CoA. 3-Hydroxypropionyl-CoA <=> Propenoyl-CoA + H2O (R03045, EC 4.2.1.17). Catalysed by 3-hydroxyacyl-CoA dehydrogenase / enoyl-CoA hydratase / 3-hydroxybutyryl-CoA epimerase: HIV01_002025.
* Propenoyl-CoA <=> Propanoyl-CoA. Propanoyl-CoA + NADP+ <=> Propenoyl-CoA + NADPH + H+ (R00919, EC 1.3.1.-). Catalysed by acrylyl-CoA reductase (NADPH): HIV01_003820.
* 2-Hydroxymuconate semialdehyde <=> 2-Hydroxymuconate. 2-Hydroxymuconate semialdehyde + NAD+ + H2O <=> 2-Hydroxymuconate + NADH + H+ (R02762, EC 1.2.1.85). Catalysed by aminomuconate-semialdehyde/2-hydroxymuconate-6-semialdehyde dehydrogenase: HIV01_004055.
* 2-Hydroxy-2,4-pentadienoate <=> 4-Hydroxy-2-oxopentanoate. 2-Hydroxy-2,4-pentadienoate + H2O <=> 4-Hydroxy-2-oxopentanoate (R02601, EC 4.2.1.80). Catalysed by 2-keto-4-pentenoate hydratase: HIV01_012060.
* 2-Hydroxy-5-methyl-cis,cis-muconic semialdehyde <=> 2-Hydroxy-5-methyl-cis,cis-muconate. 2-Hydroxy-5-methyl-cis,cis-muconic semialdehyde + NAD+ + H2O <=> 2-Hydroxy-5-methyl-cis,cis-muconate + NADH + H+ (R05353, EC 1.2.1.85). Catalysed by aminomuconate-semialdehyde/2-hydroxymuconate-6-semialdehyde dehydrogenase: HIV01_004055.
* 3-Oxo-OPC8-CoA <=> OPC6-CoA. OPC6-CoA + Acetyl-CoA <=> CoA + 3-Oxo-OPC8-CoA (R07891, EC 2.3.1.16). Catalysed by acetyl-CoA acyltransferase: HIV01_005560.
* 3-Oxo-OPC6-CoA <=> OPC4-CoA. OPC4-CoA + Acetyl-CoA <=> CoA + 3-Oxo-OPC6-CoA (R07895, EC 2.3.1.16). Catalysed by acetyl-CoA acyltransferase: HIV01_005560.
* 3-Oxo-OPC4-CoA <=> (+)-7-Isojasmonic acid CoA. (+)-7-Isojasmonic acid CoA + Acetyl-CoA <=> CoA + 3-Oxo-OPC4-CoA (R07899, EC 2.3.1.16). Catalysed by acetyl-CoA acyltransferase: HIV01_005560.
* Acetoacetyl-CoA <=> (R)-3-Hydroxybutanoyl-CoA. (R)-3-Hydroxybutanoyl-CoA + NADP+ <=> Acetoacetyl-CoA + NADPH + H+ (R01977, EC 1.1.1.36). Catalysed by acetoacetyl-CoA reductase: phbB (HIV01_002390).
* 2-Oxoglutarate <=> L-Glutamate. L-Glutamate + NADP+ + H2O <=> 2-Oxoglutarate + Ammonia + NADPH + H+ (R00248, EC 1.4.1.13). Catalysed by glutamate synthase (NADPH) large chain: gltB (HIV01_013645); glutamate synthase (NADPH) small chain: HIV01_013650.
* Glutaryl-CoA <=> Crotonoyl-CoA. Glutaryl-CoA + Electron-transferring flavoprotein <=> Crotonoyl-CoA + Reduced electron-transferring flavoprotein + CO2 (R02488, EC 1.3.8.6). Catalysed by glutaryl-CoA dehydrogenase: HIV01_004850, HIV01_006200.
* 1,4-Dihydroxy-2-naphthoyl-CoA <=> 1,4-Dihydroxy-2-naphthoate. 1,4-Dihydroxy-2-naphthoyl-CoA + H2O <=> 1,4-Dihydroxy-2-naphthoate + CoA (R07262, EC 3.1.2.28). Catalysed by 1,4-dihydroxy-2-naphthoyl-CoA hydrolase: HIV01_014360.
* L-Lysine <=> D-Lysine (R00460, EC 5.1.1.10). Catalysed by amino-acid racemase: HIV01_013770.
* Hydroxypyruvate <=> D-Glycerate. D-Glycerate + NAD+ <=> Hydroxypyruvate + NADH + H+ (R01388, EC 1.1.1.81). Catalysed by glyoxylate/hydroxypyruvate/2-ketogluconate reductase: HIV01_003090.
* 2-Phosphoglycolate <=> Glycolate. 2-Phosphoglycolate + H2O <=> Glycolate + Orthophosphate (R01334, EC 3.1.3.18). Catalysed by phosphoglycolate phosphatase: HIV01_017370.
* Glycolate + Oxygen <=> Glyoxylate + Hydrogen peroxide (R00475, EC 1.1.3.15). Catalysed by glycolate dehydrogenase iron-sulfur subunit: HIV01_010455.
* Hydroxypyruvate <=> D-Glycerate. D-Glycerate + NADP+ <=> Hydroxypyruvate + NADPH + H+ (R01392, EC 1.1.1.79, 1.1.1.81). Catalysed by glyoxylate/hydroxypyruvate/2-ketogluconate reductase: HIV01_003090.
* D-Glycerate <=> 3-Phospho-D-glycerate. ATP + D-Glycerate <=> ADP + 3-Phospho-D-glycerate (R01514, EC 2.7.1.31). Catalysed by D-glycerate 3-kinase: HIV01_000090.
* Demethylmenaquinol <=> Menaquinol. Demethylmenaquinol + S-Adenosyl-L-methionine <=> Menaquinol + S-Adenosyl-L-homocysteine (R09736, EC 2.1.1.163). Catalysed by demethylmenaquinone methyltransferase / 2-methoxy-6-polyprenyl-1,4-benzoquinol methylase: ubiE.
* D-Xylulose <=> D-Xylulose 5-phosphate. ATP + D-Xylulose <=> ADP + D-Xylulose 5-phosphate (R01639, EC 2.7.1.17). Catalysed by xylulokinase: xylB (HIV01_011090).
* Cob(II)yrinate a,c diamide <=> Adenosyl cobyrinate a,c diamide. 2 ATP + 2 Cob(II)yrinate a,c diamide + [Reduced NADPH---hemoprotein reductase] <=> 2 Triphosphate + 2 Adenosyl cobyrinate a,c diamide + [Oxidized NADPH---hemoprotein reductase] (R12184, EC 2.5.1.17). Catalysed by cob(I)alamin adenosyltransferase: HIV01_009180.
* 5-Carboxy-2-pentenoyl-CoA <=> (3S)-3-Hydroxyadipyl-CoA. 5-Carboxy-2-pentenoyl-CoA + H2O <=> (3S)-3-Hydroxyadipyl-CoA (R06942, EC 4.2.1.17). Catalysed by 3-hydroxyacyl-CoA dehydrogenase / enoyl-CoA hydratase / 3-hydroxybutyryl-CoA epimerase: HIV01_002025.
* (3S)-3-Hydroxyadipyl-CoA <=> 3-Oxoadipyl-CoA. (3S)-3-Hydroxyadipyl-CoA + NAD+ <=> 3-Oxoadipyl-CoA + NADH + H+ (R06941, EC 1.1.1.35). Catalysed by 3-hydroxyacyl-CoA dehydrogenase / enoyl-CoA hydratase / 3-hydroxybutyryl-CoA epimerase: HIV01_002025.
* 3-Oxoadipyl-CoA <=> Succinyl-CoA. Succinyl-CoA + Acetyl-CoA <=> CoA + 3-Oxoadipyl-CoA (R00829, EC 2.3.1.16). Catalysed by acetyl-CoA acyltransferase: HIV01_005560.
* Coproporphyrin III <=> Fe-coproporphyrin III. Fe-coproporphyrin III + 2 H+ <=> Coproporphyrin III + Fe2+ (R11329, EC 4.99.1.9). Catalysed by protoporphyrin/coproporphyrin ferrochelatase: hemH.
* Oxaloacetate <=> L-Aspartate. L-Aspartate + 2-Oxoglutarate <=> Oxaloacetate + L-Glutamate (R00355, EC 2.6.1.1). Catalysed by aspartate aminotransferase: HIV01_008630.
* Pyruvate <=> L-Alanine. L-Alanine + 2-Oxoglutarate <=> Pyruvate + L-Glutamate (R00258, EC 2.6.1.2). Catalysed by alanine-synthesizing transaminase: HIV01_015650.
* Indoleglycerol phosphate <=> Indole. Indoleglycerol phosphate <=> Indole + D-Glyceraldehyde 3-phosphate (R02340, EC 4.2.1.20). Catalysed by tryptophan synthase alpha chain: trpA; tryptophan synthase beta chain: trpB.
* Nitrite <=> Nitric oxide. Nitric oxide + H2O + Ferricytochrome c <=> Nitrite + Ferrocytochrome c + H+ (R00783, EC 1.7.2.1). Catalysed by nitrite reductase (NO-forming): nirK (HIV01_007370), nirK (HIV01_015445).
* Nitrite <=> Nitric oxide. Nitric oxide + H2O + Oxidized azurin <=> Nitrite + Reduced azurin + H+ (R00785, EC 1.7.2.1). Catalysed by nitrite reductase (NO-forming): nirK.
* Acetate <=> Acetyl-CoA. ATP + Acetate + CoA <=> AMP + Diphosphate + Acetyl-CoA (R00235, EC 6.2.1.1). Catalysed by acetyl-CoA synthetase: acs (HIV01_013125).
* L-Gulonate <=> L-Gulono-1,4-lactone. L-Gulono-1,4-lactone + H2O <=> L-Gulonate (R02933, EC 3.1.1.17). Catalysed by gluconolactonase: HIV01_011040.
* 5,10-Methylenetetrahydrofolate <=> 5-Methyltetrahydrofolate. 5-Methyltetrahydrofolate + NAD+ <=> 5,10-Methylenetetrahydrofolate + NADH + H+ (R07168, EC 1.5.1.54). Catalysed by methylenetetrahydrofolate reductase (NADH): metF (HIV01_017600).
* Thiamin monophosphate <=> Thiamine. Thiamin monophosphate + H2O <=> Thiamine + Orthophosphate (R02135, EC 3.1.3.1, 3.1.3.100). Catalysed by alkaline phosphatase: HIV01_008085; ribosome biogenesis GTPase / thiamine phosphate phosphatase: rsgA (HIV01_015655).
* L-Threonine <=> 2-Oxobutanoate. L-Threonine <=> 2-Oxobutanoate + Ammonia (R00996, EC 4.3.1.19). Catalysed by threonine dehydratase: HIV01_013465, HIV01_016845.
* (Gal)1 (GlcNAc)2 (S)1 <=> (Gal)1 (GlcNAc)1 (S)1. G13074 + H2O <=> G01391 + N-Acetyl-D-glucosamine (R07809, EC 3.2.1.52). Catalysed by hexosaminidase: HIV01_014295.
* (Gal)1 (GlcNAc)2 (S)2 <=> (Gal)1 (GlcNAc)1 (S)1. G13073 + H2O <=> G01391 + N-Acetyl-D-glucosamine 6-sulfate (R07810, EC 3.2.1.52). Catalysed by hexosaminidase: HIV01_014295.
* L-Cystathionine <=> L-Cysteine. L-Cystathionine + H2O <=> L-Cysteine + Ammonia + 2-Oxobutanoate (R01001, EC 4.4.1.1). Catalysed by cystathionine gamma-lyase: HIV01_010390.
* L-Tryptophan <=> 7-Chloro-L-tryptophan. L-Tryptophan + FADH2 + Cl- + Oxygen + H+ <=> 7-Chloro-L-tryptophan + FAD + 2 H2O (R09570, EC 1.14.19.9). Catalysed by tryptophan 7-halogenase: HIV01_005275, HIV01_011120, HIV01_011135.
* 7,8-Dihydroneopterin 3'-triphosphate <=> 6-Pyruvoyltetrahydropterin. 7,8-Dihydroneopterin 3'-triphosphate <=> 6-Pyruvoyltetrahydropterin + Triphosphate (R04286, EC 4.2.3.12). Catalysed by 6-pyruvoyltetrahydropterin/6-carboxytetrahydropterin synthase: queD.
* Ammonia <=> L-Glutamine. ATP + L-Glutamate + Ammonia <=> ADP + Orthophosphate + L-Glutamine (R00253, EC 6.3.1.2). Catalysed by glutamine synthetase: glnA (HIV01_014410).
* (2R)-3-Sulfolactate <=> 3-Sulfopyruvate. (2R)-3-Sulfolactate + NAD+ <=> 3-Sulfopyruvate + NADH + H+ (R07136, EC 1.1.1.37). Catalysed by malate dehydrogenase: HIV01_008625.
* N-Acetylornithine <=> L-Ornithine. N-Acetylornithine + H2O <=> Acetate + L-Ornithine (R00669, EC 3.5.1.16). Catalysed by acetylornithine deacetylase: HIV01_002500.
* Nitrate <=> Nitrite. Nitrite + Acceptor + H2O <=> Nitrate + Reduced acceptor (R00798, EC 1.7.99.-). Catalysed by nitrate reductase (cytochrome): napA (HIV01_017410).
* Nitrate <=> Nitrite. 2 Ferrocytochrome + Nitrate <=> 2 Ferricytochrome + Nitrite + H2O (R03071, EC 1.9.6.1). Catalysed by nitrate reductase (cytochrome): napA.
* 5-Carboxymethyl-2-hydroxymuconate <=> 5-Carboxy-2-oxohept-3-enedioate (R04379, EC 5.3.3.10). Catalysed by 5-carboxymethyl-2-hydroxymuconate isomerase: HIV01_011330.
* D-Galacturonate <=> D-Tagaturonate (R01983, EC 5.3.1.12). Catalysed by glucuronate isomerase: uxaC.
* Acetoacetate <=> (R)-3-Hydroxybutanoate. (R)-3-Hydroxybutanoate + NAD+ <=> Acetoacetate + NADH + H+ (R01361, EC 1.1.1.30). Catalysed by 3-hydroxybutyrate dehydrogenase: HIV01_000450.
* 1-Dephospho-KDO2-lipid A <=> 1-PEtN-KDO2-lipid A. Phosphatidylethanolamine + 1-Dephospho-KDO2-lipid A <=> Diacylglycerol + 1-PEtN-KDO2-lipid A (R12202, EC 2.7.8.43). Catalysed by lipid A ethanolaminephosphotransferase: HIV01_003290.
* L-Serine <=> Pyruvate. L-Serine <=> Pyruvate + Ammonia (R00220, EC 4.3.1.17, 4.3.1.19). Catalysed by L-serine dehydratase: HIV01_000005; threonine dehydratase: HIV01_013465, HIV01_016845.
* 8-Amino-7-(carboxyamino)nonanoate <=> Dethiobiotin. 8-Amino-7-(carboxyamino)nonanoate + ATP <=> Dethiobiotin + ADP + Orthophosphate (R12934, EC 6.3.3.3). Catalysed by dethiobiotin synthetase: bioD.
* Decaprenol phosphate + UDP-N-acetyl-D-glucosamine <=> GlcNAc-pyrophosphoryldecaprenol. UDP-N-acetyl-D-glucosamine + Decaprenol phosphate <=> UMP + GlcNAc-pyrophosphoryldecaprenol (R12075, EC 2.7.8.35). Catalysed by UDP-GlcNAc:undecaprenyl-phosphate/decaprenyl-phosphate GlcNAc-1-phosphate transferase: HIV01_004630.
* 1D-myo-Inositol 3-phosphate <=> myo-Inositol. 1D-myo-Inositol 3-phosphate + H2O <=> myo-Inositol + Orthophosphate (R01187, EC 3.1.3.25). Catalysed by myo-inositol-1(or 4)-monophosphatase: HIV01_001295.
* L-Arginine <=> Agmatine. L-Arginine <=> Agmatine + CO2 (R00566, EC 4.1.1.19). Catalysed by arginine decarboxylase: HIV01_007135, HIV01_007160; arginine decarboxylase: speA (HIV01_014945).
* 6-Phospho-D-gluconate <=> 2-Dehydro-3-deoxy-6-phospho-D-gluconate. 6-Phospho-D-gluconate <=> 2-Dehydro-3-deoxy-6-phospho-D-gluconate + H2O (R02036, EC 4.2.1.12). Catalysed by phosphogluconate dehydratase: HIV01_014250.
* (S)-Malate <=> Pyruvate + CO2. (S)-Malate + NADP+ <=> Pyruvate + CO2 + NADPH + H+ (R00216, EC 1.1.1.40). Catalysed by malate dehydrogenase (oxaloacetate-decarboxylating)(NADP+): HIV01_015670.
* sn-Glycerol 3-phosphate <=> 1-Acyl-sn-glycerol 3-phosphate. sn-Glycerol 3-phosphate + Acyl-CoA <=> 1-Acyl-sn-glycerol 3-phosphate + CoA (R00851, EC 2.3.1.15). Catalysed by glycerol-3-phosphate O-acyltransferase: plsB (HIV01_013275).
* 1,2-Diacyl-sn-glycerol <=> Triacylglycerol. Triacylglycerol + CoA <=> 1,2-Diacyl-sn-glycerol + Acyl-CoA (R02251, EC 2.3.1.20). Catalysed by wax synthase / diacylglycerol O-acyltransferase: HIV01_004140.
* (S)-1-Pyrroline-5-carboxylate <=> L-Proline. L-Proline + NAD+ <=> (S)-1-Pyrroline-5-carboxylate + NADH + H+ (R01248, EC 1.5.1.2). Catalysed by pyrroline-5-carboxylate reductase: HIV01_000110.
* Chorismate <=> Prephenate (R01715, EC 5.4.99.5). Catalysed by chorismate mutase / prephenate dehydratase: pheA (HIV01_005855).
* Prephenate <=> Phenylpyruvate. Prephenate <=> Phenylpyruvate + H2O + CO2 (R01373, EC 4.2.1.51). Catalysed by chorismate mutase / prephenate dehydratase: pheA.
* Phenylpyruvate <=> L-Phenylalanine. L-Phenylalanine + 2-Oxoglutarate <=> Phenylpyruvate + L-Glutamate (R00694, EC 2.6.1.1, 2.6.1.9). Catalysed by aspartate aminotransferase: HIV01_008630; histidinol-phosphate aminotransferase: HIV01_002575, HIV01_005850.
* 4-Aminobutanoate <=> Succinate semialdehyde. 4-Aminobutanoate + 2-Oxoglutarate <=> Succinate semialdehyde + L-Glutamate (R01648, EC 2.6.1.19). Catalysed by 4-aminobutyrate aminotransferase: HIV01_016405.
* Pectin <=> Pectate. Pectin + n H2O <=> n Methanol + Pectate (R02362, EC 3.1.1.11). Catalysed by pectinesterase: HIV01_012045.
* L-Ornithine <=> D-Ornithine (R00672, EC 5.1.1.10). Catalysed by amino-acid racemase: HIV01_013770.
* L-Arogenate <=> L-Phenylalanine. L-Arogenate <=> L-Phenylalanine + H2O + CO2 (R00691, EC 4.2.1.51). Catalysed by chorismate mutase / prephenate dehydratase: pheA.
* UDP-glucuronate <=> UDP-D-xylose. UDP-glucuronate <=> UDP-D-xylose + CO2 (R01384, EC 4.1.1.35). Catalysed by UDP-glucuronate decarboxylase: HIV01_010350.
* O-Acetyl-L-serine + Hydrogen sulfide <=> L-Cysteine. O-Acetyl-L-serine + Hydrogen sulfide <=> L-Cysteine + Acetate (R00897, EC 2.5.1.47). Catalysed by cysteine synthase: cysK (HIV01_000310), cysK (HIV01_017430).
* Betaine aldehyde <=> Betaine. Betaine aldehyde + NAD+ + H2O <=> Betaine + NADH + 2 H+ (R02565, EC 1.2.1.8). Catalysed by betaine-aldehyde dehydrogenase: HIV01_011415.
* Betaine aldehyde <=> Betaine. Betaine aldehyde + NADP+ + H2O <=> Betaine + NADPH + 2 H+ (R02566, EC 1.2.1.8). Catalysed by betaine-aldehyde dehydrogenase: HIV01_011415.
* D-Glucose 1-phosphate <=> D-Glucose 6-phosphate (R08639, EC 5.4.2.2). Catalysed by phosphomannomutase / phosphoglucomutase: HIV01_010295, HIV01_014985.
* UDP-N-acetyl-alpha-D-glucosamine <=> UDP-N-acetyl-D-mannosamine (R00420, EC 5.1.3.14). Catalysed by UDP-N-acetylglucosamine 2-epimerase (non-hydrolysing): HIV01_009800.
* Hexadecanoic acid <=> Palmitoyl-CoA. ATP + Hexadecanoic acid + CoA <=> AMP + Palmitoyl-CoA + Diphosphate (R01280, EC 6.2.1.3). Catalysed by long-chain-fatty-acid---CoA ligase: HIV01_004435.
* Ubiquinone + NADH + H+ => Ubiquinol + NAD+. Ubiquinone + NADH + H+ + 4 H+ <=> Ubiquinol + NAD+ + 4 H+ (R11945, EC 7.1.1.2). Catalysed by NADH-quinone oxidoreductase subunit A: HIV01_003165; NADH-quinone oxidoreductase subunit B: HIV01_003170; NADH-quinone oxidoreductase subunit C: HIV01_003175; NADH-quinone oxidoreductase subunit D: HIV01_003180; NADH-quinone oxidoreductase subunit E: nuoE (HIV01_003185); NADH-quinone oxidoreductase subunit F: nuoF (HIV01_003190), nuoF (HIV01_004730); NADH-quinone oxidoreductase subunit G: nuoG (HIV01_003195); NADH-quinone oxidoreductase subunit H: nuoH (HIV01_003200); NADH-quinone oxidoreductase subunit I: nuoI (HIV01_003205); NADH-quinone oxidoreductase subunit J: HIV01_003210; NADH-quinone oxidoreductase subunit K: nuoK (HIV01_003215); NADH-quinone oxidoreductase subunit L: nuoL (HIV01_003220); NADH-quinone oxidoreductase subunit M: HIV01_003225; NADH-quinone oxidoreductase subunit N: nuoN (HIV01_003230).
* D-Ribose 5-phosphate <=> 5-Phospho-alpha-D-ribose 1-diphosphate. ATP + D-Ribose 5-phosphate <=> AMP + 5-Phospho-alpha-D-ribose 1-diphosphate (R01049, EC 2.7.6.1). Catalysed by ribose-phosphate pyrophosphokinase: HIV01_008900.
* 2-Oxoadipate <=> Glutaryl-CoA. 2-Oxoadipate + CoA + NAD+ <=> Glutaryl-CoA + CO2 + NADH + H+ (R01933, EC 1.2.1.-). Catalysed by 2-oxoglutarate dehydrogenase E2 component (dihydrolipoamide succinyltransferase): sucB.
* Malonyl-[acyl-carrier protein] + Hexadecanoyl-[acp] <=> 3-Oxostearoyl-[acp]. Hexadecanoyl-[acp] + Malonyl-[acyl-carrier protein] <=> 3-Oxostearoyl-[acp] + Acyl-carrier protein + CO2 (R07762, EC 2.3.1.179, 2.3.1.41). Catalysed by 3-oxoacyl-[acyl-carrier-protein] synthase I: fabB, HIV01_012800; 3-oxoacyl-[acyl-carrier-protein] synthase II: fabF.
* 3-Oxostearoyl-[acp] <=> (3R)-3-Hydroxyoctadecanoyl-[acyl-carrier protein]. 3-Oxostearoyl-[acp] + NADPH + H+ <=> (3R)-3-Hydroxyoctadecanoyl-[acyl-carrier protein] + NADP+ (R07763, EC 1.1.1.100). Catalysed by 3-oxoacyl-[acyl-carrier protein] reductase: fabG, HIV01_004060, HIV01_004700, HIV01_010800, HIV01_015750.
* (3R)-3-Hydroxyoctadecanoyl-[acyl-carrier protein] <=> (2E)-Octadecenoyl-[acp]. (3R)-3-Hydroxyoctadecanoyl-[acyl-carrier protein] <=> (2E)-Octadecenoyl-[acp] + H2O (R07764, EC 2.3.1.-, 4.2.1.-). Catalysed by 3-hydroxyacyl-[acyl-carrier-protein] dehydratase: fabZ.
* (2E)-Octadecenoyl-[acp] <=> Octadecanoyl-[acyl-carrier protein]. (2E)-Octadecenoyl-[acp] + NADH + H+ <=> Octadecanoyl-[acyl-carrier protein] + NAD+ (R07765, EC 1.3.1.9). Catalysed by enoyl-[acyl-carrier protein] reductase I: HIV01_001805.
* Retinol <=> Retinal. Retinol + NAD+ <=> Retinal + NADH + H+ (R02124, EC 1.1.1.1). Catalysed by S-(hydroxymethyl)glutathione dehydrogenase / alcohol dehydrogenase: HIV01_015555; alcohol dehydrogenase, propanol-preferring: adhP (HIV01_007050).
* CoA <=> Acyl-carrier protein. CoA + Apo-[acyl-carrier protein] <=> Adenosine 3',5'-bisphosphate + Acyl-carrier protein (R01625, EC 2.7.8.-). Catalysed by 4'-phosphopantetheinyl transferase: HIV01_002710.
* Pantetheine 4'-phosphate <=> Dephospho-CoA. Dephospho-CoA + H2O <=> Pantetheine 4'-phosphate + AMP (R03036, EC 3.6.1.9). Catalysed by nucleoside triphosphate diphosphatase: mazG (HIV01_009310).
* Acetoacetyl-CoA <=> Acetoacetate. Succinyl-CoA + Acetoacetate <=> Succinate + Acetoacetyl-CoA (R00410, EC 2.8.3.5). Catalysed by 3-oxoacid CoA-transferase subunit A: HIV01_010270; 3-oxoacid CoA-transferase subunit B: HIV01_010265.
* (S)-3-Hydroxybutanoyl-CoA <=> (R)-3-Hydroxybutanoyl-CoA (R03276, EC 5.1.2.3). Catalysed by 3-hydroxyacyl-CoA dehydrogenase / enoyl-CoA hydratase / 3-hydroxybutyryl-CoA epimerase: HIV01_002025.
* (R)-3-Hydroxybutanoyl-CoA <=> Poly-beta-hydroxybutyrate. n (R)-3-Hydroxybutanoyl-CoA <=> Poly-beta-hydroxybutyrate + n CoA (R04254, EC 2.3.1.304). Catalysed by poly[(R)-3-hydroxyalkanoate] polymerase subunit PhaC: HIV01_003350; poly[(R)-3-hydroxyalkanoate] polymerase subunit PhaE: phaE (HIV01_003345).
* Poly-beta-hydroxybutyrate <=> (R)-3-((R)-3-Hydroxybutanoyloxy)butanoate. Poly-beta-hydroxybutyrate + H2O <=> Poly[(R)-3-hydroxybutanoate]x + (R)-3-((R)-3-Hydroxybutanoyloxy)butanoate (R05118, EC 3.1.1.75). Catalysed by poly(3-hydroxybutyrate) depolymerase: HIV01_008100.
* (R)-3-((R)-3-Hydroxybutanoyloxy)butanoate <=> (R)-3-Hydroxybutanoate. (R)-3-((R)-3-Hydroxybutanoyloxy)butanoate + H2O <=> 2 (R)-3-Hydroxybutanoate (R00048, EC 3.1.1.22). Catalysed by hydroxybutyrate-dimer hydrolase: HIV01_003335.
* 3-Oxopropanoate <=> beta-Alanine. beta-Alanine + 2-Oxoglutarate <=> 3-Oxopropanoate + L-Glutamate (R00908, EC 2.6.1.19, 2.6.1.55). Catalysed by 4-aminobutyrate aminotransferase: HIV01_016405; taurine---2-oxoglutarate transaminase: HIV01_011170, HIV01_016385.
* Propanoyl-CoA <=> 2-Methylacetoacetyl-CoA. Propanoyl-CoA + Acetyl-CoA <=> CoA + 2-Methylacetoacetyl-CoA (R00927, EC 2.3.1.16). Catalysed by acetyl-CoA acyltransferase: HIV01_005560.
* Propanoyl-CoA <=> Enzyme N6-(S-propyldihydrolipoyl)lysine. Propanoyl-CoA + Enzyme N6-(dihydrolipoyl)lysine <=> CoA + Enzyme N6-(S-propyldihydrolipoyl)lysine (R10998, EC 2.3.1.168). Catalysed by 2-oxoisovalerate dehydrogenase E2 component (dihydrolipoyl transacylase): HIV01_010675.
* L-Glutamate <=> L-Glutamine. L-Glutamine + H2O <=> L-Glutamate + Ammonia (R00256, EC 6.3.5.5). Catalysed by carbamoyl-phosphate synthase large subunit: carB, HIV01_014455; carbamoyl-phosphate synthase small subunit: carA.
* 2-Oxoglutaramate <=> 2-Oxoglutarate. 2-Oxoglutaramate + H2O <=> 2-Oxoglutarate + Ammonia (R00269, EC 3.5.1.3). Catalysed by omega-amidase: HIV01_003595.
* 2-Oxoglutarate <=> L-Glutamate. 2 L-Glutamate + NADP+ <=> L-Glutamine + 2-Oxoglutarate + NADPH + H+ (R00114, EC 1.4.1.13). Catalysed by glutamate synthase (NADPH) large chain: gltB; glutamate synthase (NADPH) small chain: HIV01_013650.
* L-Glutamate <=> (S)-1-Pyrroline-5-carboxylate. (S)-1-Pyrroline-5-carboxylate + NAD+ + 2 H2O <=> L-Glutamate + NADH + H+ (R00707, EC 1.2.1.88). Catalysed by 1-pyrroline-5-carboxylate dehydrogenase: HIV01_016390; RHH-type transcriptional regulator, proline utilization regulon repressor / proline dehydrogenase / delta 1-pyrroline-5-carboxylate dehydrogenase: putA.
* 2-Oxoglutarate <=> L-Glutamate. L-Glutamate + NAD+ + H2O <=> 2-Oxoglutarate + Ammonia + NADH + H+ (R00243, EC 1.4.1.2). Catalysed by glutamate dehydrogenase: HIV01_003960.
* Glyoxylate <=> Glycolate. Glycolate + NADP+ <=> Glyoxylate + NADPH + H+ (R00465, EC 1.1.1.79). Catalysed by glyoxylate/hydroxypyruvate/2-ketogluconate reductase: HIV01_003090.
* (4R)-4-Hydroxy-2-oxoglutarate <=> L-erythro-4-Hydroxyglutamate. L-erythro-4-Hydroxyglutamate + 2-Oxoglutarate <=> (4R)-4-Hydroxy-2-oxoglutarate + L-Glutamate (R05052, EC 2.6.1.1). Catalysed by aspartate aminotransferase: HIV01_008630.
* L-erythro-4-Hydroxyglutamate <=> L-1-Pyrroline-3-hydroxy-5-carboxylate. L-1-Pyrroline-3-hydroxy-5-carboxylate + NAD+ + 2 H2O <=> L-erythro-4-Hydroxyglutamate + NADH + H+ (R04444, EC 1.2.1.88). Catalysed by 1-pyrroline-5-carboxylate dehydrogenase: HIV01_016390; RHH-type transcriptional regulator, proline utilization regulon repressor / proline dehydrogenase / delta 1-pyrroline-5-carboxylate dehydrogenase: putA.
* L-erythro-4-Hydroxyglutamate <=> L-1-Pyrroline-3-hydroxy-5-carboxylate. L-1-Pyrroline-3-hydroxy-5-carboxylate + NADP+ + 2 H2O <=> L-erythro-4-Hydroxyglutamate + NADPH + H+ (R04445, EC 1.2.1.88). Catalysed by 1-pyrroline-5-carboxylate dehydrogenase: HIV01_016390; RHH-type transcriptional regulator, proline utilization regulon repressor / proline dehydrogenase / delta 1-pyrroline-5-carboxylate dehydrogenase: putA.
* L-erythro-4-Hydroxyglutamate <=> L-4-Hydroxyglutamate semialdehyde. L-erythro-4-Hydroxyglutamate + NADH + H+ <=> L-4-Hydroxyglutamate semialdehyde + NAD+ + H2O (R05051, EC 1.2.1.88). Catalysed by 1-pyrroline-5-carboxylate dehydrogenase: HIV01_016390; RHH-type transcriptional regulator, proline utilization regulon repressor / proline dehydrogenase / delta 1-pyrroline-5-carboxylate dehydrogenase: putA.
* Glyoxylate <=> Glycolate. Glycolate + Acceptor <=> Glyoxylate + Reduced acceptor (R00476, EC 1.1.99.14). Catalysed by glycolate dehydrogenase iron-sulfur subunit: HIV01_010455.
* Glycine <=> L-2-Amino-3-oxobutanoic acid. Acetyl-CoA + Glycine <=> CoA + L-2-Amino-3-oxobutanoic acid (R00371, EC 2.3.1.29). Catalysed by glycine C-acetyltransferase: kbl (HIV01_008525).
* Glycine <=> L-Threonine. L-Threonine <=> Glycine + Acetaldehyde (R00751, EC 4.1.2.48). Catalysed by threonine aldolase: ltaE (HIV01_013005).
* L-Threonine <=> L-2-Amino-3-oxobutanoic acid. L-Threonine + NAD+ <=> L-2-Amino-3-oxobutanoic acid + NADH + H+ (R01465, EC 1.1.1.103). Catalysed by threonine 3-dehydrogenase: tdh (HIV01_008515).
* alpha-Aminopropiononitrile <=> Alanine. alpha-Aminopropiononitrile + 2 H2O <=> Alanine + Ammonia (R03542, EC 3.5.5.1). Catalysed by nitrilase: HIV01_001050.
* gamma-Amino-gamma-cyanobutanoate <=> Glutamate. gamma-Amino-gamma-cyanobutanoate + 2 H2O <=> Glutamate + Ammonia (R01887, EC 3.5.5.1). Catalysed by nitrilase: HIV01_001050.
* Acetate <=> Acetyl adenylate. ATP + Acetate <=> Diphosphate + Acetyl adenylate (R00316, EC 6.2.1.1). Catalysed by acetyl-CoA synthetase: acs.
* Acetyl adenylate <=> Acetyl-CoA. Acetyl adenylate + CoA <=> AMP + Acetyl-CoA (R00236, EC 6.2.1.1). Catalysed by acetyl-CoA synthetase: acs.
* Acetyl phosphate <=> Acetate. Acetyl phosphate + H2O <=> Acetate + Orthophosphate (R00317, EC 3.6.1.7). Catalysed by acylphosphatase: HIV01_008960.
* Pyruvate <=> Acetyl-CoA. Pyruvate + CoA + NAD+ <=> Acetyl-CoA + CO2 + NADH + H+ (R00209, EC 1.2.1.104). Catalysed by pyruvate dehydrogenase E1 component: aceE (HIV01_004735), aceE (HIV01_015700); pyruvate dehydrogenase E2 component (dihydrolipoyllysine-residue acetyltransferase): HIV01_016050.
* Pyruvate <=> L-Cysteine. L-Cysteine + H2O <=> Hydrogen sulfide + Pyruvate + Ammonia (R00782, EC 4.4.1.1). Catalysed by cystathionine gamma-lyase: HIV01_010390.
* L-Cystine <=> Thiocysteine. L-Cystine + H2O <=> Pyruvate + Ammonia + Thiocysteine (R02408, EC 4.4.1.1). Catalysed by cystathionine gamma-lyase: HIV01_010390.
* L-Cysteate <=> 3-Sulfopyruvate. L-Cysteate + 2-Oxoglutarate <=> 3-Sulfopyruvate + L-Glutamate (R02433, EC 2.6.1.1). Catalysed by aspartate aminotransferase: HIV01_008630.
* D-Alanine <=> D-Alanyl-D-alanine. ATP + 2 D-Alanine <=> ADP + Orthophosphate + D-Alanyl-D-alanine (R01150, EC 6.3.2.4). Catalysed by D-alanine-D-alanine ligase: HIV01_009875.
* Pyruvate <=> Mercaptopyruvate. Mercaptopyruvate + Thioredoxin <=> Hydrogen sulfide + Pyruvate + Thioredoxin disulfide (R03105, EC 2.8.1.2). Catalysed by thiosulfate/3-mercaptopyruvate sulfurtransferase: HIV01_007195.
* L-Cysteine <=> D-Cysteine (R00903, EC 5.1.1.10). Catalysed by amino-acid racemase: HIV01_013770.
* 3-Sulfinylpyruvate <=> 3-Sulfino-L-alanine. 3-Sulfino-L-alanine + 2-Oxoglutarate <=> 3-Sulfinylpyruvate + L-Glutamate (R02619, EC 2.6.1.1). Catalysed by aspartate aminotransferase: HIV01_008630.
* Taurine <=> Sulfoacetaldehyde. Taurine + 2-Oxoglutarate <=> Sulfoacetaldehyde + L-Glutamate (R01684, EC 2.6.1.55). Catalysed by taurine---2-oxoglutarate transaminase: HIV01_011170, HIV01_016385.
* Mercaptopyruvate <=> L-Cysteine. L-Cysteine + 2-Oxoglutarate <=> Mercaptopyruvate + Glutamate (R00896, EC 2.6.1.1). Catalysed by aspartate aminotransferase: HIV01_008630.
* Phosphoenolpyruvate <=> Pyruvate. Nucleoside triphosphate + Pyruvate <=> NDP + Phosphoenolpyruvate (R02320, EC 2.7.1.40). Catalysed by pyruvate kinase: pyk.
* 2-Oxoglutarate <=> Succinyl-CoA. 2-Oxoglutarate + CoA + NAD+ <=> Succinyl-CoA + CO2 + NADH + H+ (R08549, EC 1.2.1.105). Catalysed by 2-oxoglutarate dehydrogenase E1 component: HIV01_003845; 2-oxoglutarate dehydrogenase E2 component (dihydrolipoamide succinyltransferase): sucB.
* L-Glutamine <=> D-Glutamine (R00579, EC 5.1.1.10). Catalysed by amino-acid racemase: HIV01_013770.
* 5'-S-Methyl-5'-thioinosine <=> S-Methyl-5-thio-D-ribose 1-phosphate. 5'-S-Methyl-5'-thioinosine + Orthophosphate <=> Hypoxanthine + S-Methyl-5-thio-D-ribose 1-phosphate (R09668, EC 2.4.2.44). Catalysed by 5'-methylthioinosine phosphorylase: HIV01_002115.
* 2-Methylprop-2-enoyl-CoA <=> (S)-3-Hydroxyisobutyryl-CoA. 2-Methylprop-2-enoyl-CoA + H2O <=> (S)-3-Hydroxyisobutyryl-CoA (R04224, EC 4.2.1.17). Catalysed by 3-hydroxyacyl-CoA dehydrogenase / enoyl-CoA hydratase / 3-hydroxybutyryl-CoA epimerase: HIV01_002025.
* (S)-3-Hydroxyisobutyrate <=> (S)-Methylmalonate semialdehyde. (S)-3-Hydroxyisobutyrate + NAD+ <=> (S)-Methylmalonate semialdehyde + NADH + H+ (R05066, EC 1.1.1.31). Catalysed by 3-hydroxyisobutyrate dehydrogenase: HIV01_014950.
* 2-Methylpropanoyl-CoA <=> [Dihydrolipoyllysine-residue (2-methylpropanoyl)transferase] S-(2-methylpropanoyl)dihydrolipoyllysine. 2-Methylpropanoyl-CoA + Enzyme N6-(dihydrolipoyl)lysine <=> CoA + [Dihydrolipoyllysine-residue (2-methylpropanoyl)transferase] S-(2-methylpropanoyl)dihydrolipoyllysine (R02662, EC 2.3.1.168). Catalysed by 2-oxoisovalerate dehydrogenase E2 component (dihydrolipoyl transacylase): HIV01_010675.
* (9Z,12Z,15Z)-Octadecatrienoic acid <=> Phosphatidylcholine. Phosphatidylcholine + H2O <=> 1-Acyl-sn-glycero-3-phosphocholine + (9Z,12Z,15Z)-Octadecatrienoic acid (R07859, EC 3.1.1.4). Catalysed by phospholipase A1/A2: HIV01_006245.
* (9Z,12Z,15Z)-Octadecatrienoic acid <=> Phosphatidylcholine. Phosphatidylcholine + H2O <=> 2-Acyl-sn-glycero-3-phosphocholine + (9Z,12Z,15Z)-Octadecatrienoic acid (R07860, EC 3.1.1.32). Catalysed by phospholipase A1/A2: HIV01_006245.
* D-Phenylalanine <=> Phenylpyruvate. D-Phenylalanine + H2O + Quinone <=> Phenylpyruvate + Ammonia + Hydroquinone (R01374, EC 1.4.5.1). Catalysed by D-amino-acid dehydrogenase: HIV01_008015.
* Phenylpyruvate <=> 2-Hydroxyphenylacetate. Phenylpyruvate + Oxygen <=> 2-Hydroxyphenylacetate + CO2 (R01372, EC 1.13.11.27). Catalysed by 4-hydroxyphenylpyruvate dioxygenase: hppD.
* 2-Phenylacetamide <=> Phenylacetic acid. 2-Phenylacetamide + H2O <=> Phenylacetic acid + Ammonia (R02540, EC 3.5.1.4). Catalysed by amidase: HIV01_008650.
* 3-Fumarylpyruvate <=> Fumarate + Pyruvate. 3-Fumarylpyruvate + H2O <=> Fumarate + Pyruvate (R01085, EC 3.7.1.20). Catalysed by fumarylpyruvate hydrolase: HIV01_017510.
* Mandelonitrile <=> Prunasin. Prunasin + H2O <=> Mandelonitrile + D-Glucose (R02558, EC 3.2.1.21). Catalysed by beta-glucosidase: HIV01_011050, HIV01_011150, HIV01_014365; beta-glucosidase: HIV01_003735.
* Prunasin <=> Amygdalin. Prunasin + D-Glucose <=> Amygdalin + H2O (R02985, EC 3.2.1.21). Catalysed by beta-glucosidase: HIV01_011050, HIV01_011150, HIV01_014365; beta-glucosidase: HIV01_003735.
* Quercetin <=> Isoquercitrin. Isoquercitrin + H2O <=> Quercetin + beta-D-Glucose (R13065, EC 3.2.1.21). Catalysed by beta-glucosidase: HIV01_011050, HIV01_011150, HIV01_014365; beta-glucosidase: HIV01_003735.
* Itaconate <=> Itaconyl-CoA. ATP + Itaconate + CoA <=> ADP + Orthophosphate + Itaconyl-CoA (R02404, EC 6.2.1.5). Catalysed by succinyl-CoA synthetase alpha subunit: sucD; succinyl-CoA synthetase beta subunit: sucC.
* 2-Aminomuconate <=> gamma-Oxalocrotonate. 2-Aminomuconate + H2O <=> gamma-Oxalocrotonate + Ammonia (R03887, EC 3.5.99.5). Catalysed by 2-aminomuconate deaminase: HIV01_004045.
* D-Fructose 6-phosphate <=> D-Fructose 1,6-bisphosphate. Diphosphate + D-Fructose 6-phosphate <=> Orthophosphate + D-Fructose 1,6-bisphosphate (R00764, EC 2.7.1.90). Catalysed by ATP-dependent phosphofructokinase / diphosphate-dependent phosphofructokinase: HIV01_016945.
* GTP <=> GMP. GTP + H2O <=> GMP + Diphosphate (R00426, EC 3.6.1.9). Catalysed by nucleoside triphosphate diphosphatase: mazG.
